Butanoate metabolism in an organism or community that the file does not name
Subsystem of smallmodel (opencobra/cobratoolbox), a genome-scale metabolic model of an organism or community that the file does not name. It holds 3 reactions.
The model file names no subsystems; reactions are grouped by the subsystem or pathway that their identifiers have in BiGG, VMH, KEGG or MetaCyc, so a group may be only a fragment of its pathway.

reaction | equation | compartment | EC | gene rule | PMID
Acyl Coenzyme A Dehydrogenase (Butanoyl Coenzyme A), Mitochondrial | Flavin adenine dinucleotide oxidized + Butanoyl-CoA → Crotonoyl-CoA + Flavin adenine dinucleotide reduced | mitochondrion | 1.3.3.6, 1.3.8.1, 1.3.8.7 | - | -
3-Hydroxybutyryl Coenzyme A Dehydratase, Mitochondrial | H2O + Crotonoyl-CoA ⇌ 3hbcoa_R | mitochondrion | 4.2.1.55 | - | -
(R)-3-Hydroxybutanoate:NAD+ Oxidoreductase | Nicotinamide adenine dinucleotide + (R)-3-Hydroxybutanoate ⇌ Nicotinamide adenine dinucleotide - reduced + Acetoacetate | mitochondrion | 1.1.1.30 | - | -